Cardiolipin Biosynthesis CL(11:0/15:0/i-15:0/i-21:0) (PW186229)

Organism: Homo sapiens
Category: Metabolic

Description:
Cardiolipin (CL) is an important component of the inner mitochondrial membrane where it constitutes about 20% of the total lipid composition. It is essential for the optimal function of numerous enzymes that are involved in mitochondrial energy metabolism (Wikipedia). Cardiolipin biosynthesis occurs mainly in the mitochondria, but there also exists an alternative synthesis route for CDP-diacylglycerol that takes place in the endoplasmic reticulum. This second route may supplement this pathway. All membrane-localized enzymes are coloured dark green in the image. First, dihydroxyacetone phosphate (or glycerone phosphate) from glycolysis is used by the cytosolic enzyme glycerol-3-phosphate dehydrogenase [NAD(+)] to synthesize sn-glycerol 3-phosphate. Second, the mitochondrial outer membrane enzyme glycerol-3-phosphate acyltransferase esterifies an acyl-group to the sn-1 position of sn-glycerol 3-phosphate to form 1-acyl-sn-glycerol 3-phosphate (lysophosphatidic acid or LPA). Third, the enzyme 1-acyl-sn-glycerol-3-phosphate acyltransferase converts LPA into phosphatidic acid (PA or 1,2-diacyl-sn-glycerol 3-phosphate) by esterifying an acyl-group to the sn-2 position of the glycerol backbone. PA is then transferred to the inner mitochondrial membrane to continue cardiolipin synthesis. Fourth, magnesium-dependent phosphatidate cytidylyltransferase catalyzes the conversion of PA into CDP-diacylglycerol. Fifth, CDP-diacylglycerol--glycerol-3-phosphate 3-phosphatidyltransferase synthesizes phosphatidylglycerophosphate (PGP). Sixth, phosphatidylglycerophosphatase and protein-tyrosine phosphatase dephosphorylates PGP to form phosphatidylglycerol (PG). Last, cardiolipin synthase catalyzes the synthesis of cardiolipin by transferring a phosphatidyl group from a second CDP-diacylglycerol to PG. It requires a divalent metal cation cofactor.

Reactions among these elements:
1. Dihydroxyacetone phosphate + NADH => Glycerol 3-phosphate + NAD; enzyme: Glycerol-3-phosphate dehydrogenase [NAD(+)], cytoplasmic (GPD1)

Proteins:
Glycerol-3-phosphate dehydrogenase [NAD(+)], cytoplasmic (GPD1, P21695); 1-Acyl-sn-glycerol-3-phosphate acyltransferase epsilon (AGPAT5, Q9NUQ2); Phosphatidate cytidylyltransferase 2 (CDS2, O95674); CDP-diacylglycerol--glycerol-3-phosphate 3-phosphatidyltransferase, mitochondrial (PGS1, Q32NB8); Phosphatidylglycerophosphatase and protein-tyrosine phosphatase 1 (PTPMT1, Q8WUK0); Cardiolipin synthase (CRLS1, Q9UJA2); Glycerol-3-phosphate acyltransferase

Genes in the diagram:
GPAM

Metabolites:
CDP-DG(i-15:0/i-21:0); Coenzyme A; Cytidine monophosphate; Cytidine triphosphate; Dihydroxyacetone phosphate; Glycerol 3-phosphate; Hydrogen Ion; NAD; NADH; Pentadecanoyl-CoA; PG(16:0/16:0); Phosphate; Pyrophosphate; Undecanoyl-CoA; Water

References:
PMID 16678169, PMID 21173190, PMID 22409430, PMID 18238778, PMID 16460752